KBase model GCF_000024025.1: Propanoate metabolism
Organism: Catenulispora acidiphila DSM 44928
6 reactions and 5 genes.
The model file names no subsystems; reactions are grouped by the subsystem or pathway that their identifiers have in BiGG, VMH, KEGG or MetaCyc, so a group may be only a fragment of its pathway.

- NAD + CoA + 3-Oxo-2-methylpropanoate ⇌ NADH + CO2 + Propionyl-CoA in the cytosol. 2-Methyl-3-oxopropanoate:NAD+ oxidoreductase (CoA-propanoylating) (EC 1.2.1.27), encoded by CACI_RS35095. KEGG R00922.
- Phosphate + Propionyl-CoA ⇌ CoA + Propionyl phosphate in the cytosol. propanoyl-CoA:phosphate propanoyltransferase (EC 2.3.1.-, 2.3.1.222, 2.3.1.8), encoded by CACI_RS30695. KEGG R00921.
- ATP + Propionate ⇌ ADP + Propionyl phosphate in the cytosol. ATP:propanoate phosphotransferase (EC 2.7.2.1, 2.7.2.15), encoded by CACI_RS30690. KEGG R01353.
- ATP + CoA + Propionate ⇌ ADP + Phosphate + Propionyl-CoA in the cytosol. Propanoate:CoA ligase (ADP-forming) (EC 6.2.1.13), encoded by CACI_RS00345 and CACI_RS22300. KEGG R00920.
- PPi + Propionyladenylate → ATP + Propionate in the cytosol. ATP:propanoate adenylyltransferase (EC 6.2.1.1, 6.2.1.17), encoded by CACI_RS00345 and CACI_RS22300. KEGG R01354.
- CoA + Propionyladenylate → AMP + H+ + Propionyl-CoA in the cytosol. Propionyladenylate:CoA propionyltransferase (EC 6.2.1.1, 6.2.1.17), encoded by CACI_RS00345 and CACI_RS22300. KEGG R00926.